Organism: Alistipes finegoldii DSM 17242
Category: Metabolite Pathway / Metabolic
Propagated by homology from SMP0000938

## Summary
The pathways of the metabolism of phenylalaline begins with the conversion of chorismate to prephenate through a P-protein (chorismate mutase:pheA). Prephenate then interacts with a hydrogen ion through the same previous enzyme resulting in a release of carbon dioxide, water and a phenolpyruvic acid. Three enzymes those enconde by tyrB, aspC and ilvE are involved in catalyzing the third step of these pathways, all three can contribute to the synthesis of phenylalanine: only tyrB and aspC contribute to biosynthesis of tyrosine. Phenolpyruvic acid can also be obtained from a reversivle reaction with ammonia, a reduced acceptor and a D-amino acid dehydrogenase, resulting in a water, an acceptor and a D-phenylalanine, which can be then transported into the periplasmic space by aromatic amino acid exporter. L-phenylalanine also interacts in two reversible reactions, one involved with oxygen through a catalase peroxidase resulting in a carbon dioxide and 2-phenylacetamide. The other reaction involved an interaction with oxygen through a phenylalanine aminotransferase resulting in a oxoglutaric acid and phenylpyruvic acid. L-phenylalanine can be imported into the cytoplasm through an aromatic amino acid:H+ symporter AroP. The compound can also be imported into the periplasmic space through a transporter: L-amino acid efflux transporter.

Pathway: Phenylalanine Metabolism (SMP0436736)